Glycerophospholipid metabolism - Aquimarina sp. AD10
KEGG pathway aqd00564
Organism: Aquimarina sp. AD10 (Prokaryotes > Bacteria > Bacteroidota > Aquimarina)
Projected from a reference pathway through KEGG orthologs, so not all of it need apply to this organism.
Only part of this genome's gene assignments is listed here.
Class: Metabolism > Lipid metabolism

[Reactions]
* Phosphatidylglycerol => Cardiolipin. 2 Phosphatidylglycerol <=> Cardiolipin + Glycerol (R07390, EC 2.7.8.-). Catalysed by cardiolipin synthase A/B: cls (D1816_18835).
